blankName (saracardoso/Metabolic_Models): Prostaglandin biosynthesis
Organism: Homo sapiens
61 reactions and 39 genes.

1. MAR01305, EC 1.14.99.1
   arachidonate + 2 O2 => prostaglandin G2  (endoplasmic reticulum)
   Genes: PTGS2 or PTGS1
   Evidence: PMID 4521806, 4776443 Closed in the default model.

2. MAR01307, EC 1.14.99.1
   2 H+ + prostaglandin G2 => H2O + prostaglandin H2  (endoplasmic reticulum)
   Genes: PTGS2 or PTGS1
   Evidence: PMID 4514999 Closed in the default model.

3. MAR01308, EC 5.3.99.4
   prostaglandin H2 => prostaglandin I2  (endoplasmic reticulum)
   Genes: PTGIS
   Evidence: PMID 15115769 Closed in the default model.

4. MAR01313, EC 5.3.99.5
   prostaglandin H2 => thromboxane A2  (endoplasmic reticulum)
   Genes: TBXAS1
   Evidence: PMID 7925341, 11465543

5. MAR01315
   H2O + thromboxane A2 <=> thromboxane B2  (endoplasmic reticulum)

6. MAR01310
   6-oxo-prostaglandin F1alpha => H2O + prostaglandin I2  (endoplasmic reticulum)
   Evidence: PMID 10534257 Closed in the default model.

7. NAD Dependent 11-Hydroxythromboxane B2 Dehydrogenase
   11-dehydro-thromboxane B2 + H+ + NADH <=> NAD+ + thromboxane B2  (cytosol)

8. MAR01319
   6-oxo-prostaglandin E1 + H+ + NADH <=> 6-oxo-prostaglandin F1alpha + NAD+  (cytosol)

9. MAR01318
   6-oxo-prostaglandin F1alpha => H2O + prostaglandin I2  (cytosol) Closed in the default model.

10. MAR01320
   6-oxo-prostaglandin F1alpha + 2 H+ + 2 NADH <=> H2O + 2 NAD+ + prostaglandin F1alpha  (cytosol)

11. MAR01321, EC 4.2.1.-
   H2O + prostaglandin A2 => prostaglandin E2  (cytosol)
   Genes: RPP14 or SCARF2
   Evidence: PMID 10200320, 234423 Closed in the default model.

12. MAR01324
   H2O + prostaglandin B2 <=> prostaglandin E2  (cytosol)
   Evidence: PMID 11447235

13. MAR01341, EC 3.1.-.-
   H2O + prostaglandin-PGE2-glyceryl ester <=> glycerol + H+ + prostaglandin E2  (cytosol)
   Evidence: PMID 11447235

14. MAR01342, EC 3.1.-.-
   H2O + prostaglandin-PGE2-1-glyceryl ester <=> glycerol + H+ + prostaglandin E2  (cytosol)
   Evidence: PMID 11447235

15. MAR01343, EC 3.1.-.-
   H2O + prostaglandin-PGE2-3-glyceryl ester <=> glycerol + H+ + prostaglandin E2  (cytosol)
   Evidence: PMID 11447235

16. MAR01347, EC 3.5.1.99
   2-arachidonoylglycerol + H2O <=> arachidonate + glycerol + H+  (cytosol)
   Genes: FAAH
   Evidence: PMID 12023533, 11585048

17. MAR01346, EC 3.5.1.99
   arachidonate + ethanolamine => anandamide + H2O  (cytosol)
   Genes: FAAH
   Evidence: PMID 11585048, 12023533, 12060782, 11585048

18. MAR01364
   arachidonate + O2- => 12-peroxy-(5Z,8Z,10E,14Z)-eicosatetraenoate + H+  (cytosol)
   Evidence: PMID 2123555

19. MAR01365
   12-peroxy-(5Z,8Z,10E,14Z)-eicosatetraenoate + ascorbate + O2 => 11,15-cyclo-12,14-cycloperoxy-8-hydroperoxy-(5Z,9E)-eicosadienoate + monodehydroascorbate  (cytosol)
   Evidence: PMID 2123555

20. MAR01366
   11,15-cyclo-12,14-cycloperoxy-8-hydroperoxy-(5Z,9E)-eicosadienoate + 4 H+ <=> 11,15-cyclo-8,12,14-trihydroxy-(5Z,9E)-eicosadienoic acid + H2O  (cytosol)
   Evidence: PMID 2123555

21. MAR01322, EC 5.3.-.-
   prostaglandin A2 => prostaglandin C2  (cytosol)
   Evidence: PMID 234423 Closed in the default model.

22. MAR01323, EC 5.3.3.9
   prostaglandin B2 => prostaglandin C2  (cytosol)
   Evidence: PMID 234423 Closed in the default model.

23. MAR01328
   15-keto-prostaglandin F2alpha + H+ + NADH <=> NAD+ + prostaglandin F2alpha  (cytosol)

24. MAR01325, EC 1.1.1.188
   NAD+ + prostaglandin F2alpha => H+ + NADH + prostaglandin H2  (cytosol)
   Genes: AKR1C3

25. MAR01312, EC 5.3.99.3
   prostaglandin H2 => prostaglandin E2  (cytosol)
   Genes: PTGES3 or PTGES2 or PTGES
   Evidence: PMID 10922363

26. MAR01330, EC 5.3.99.2
   prostaglandin H2 => prostaglandin D2  (cytosol)
   Genes: PTGDS or HPGDS Closed in the default model.

27. MAR01329, EC 1.1.1.188
   H+ + NADPH + prostaglandin D2 <=> NADP+ + prostaglandin F2alpha  (cytosol)
   Genes: AKR1C3

28. MAR01326, EC 1.1.1.188
   NADP+ + prostaglandin F2alpha => H+ + NADPH + prostaglandin H2  (cytosol)
   Genes: AKR1C3
   Evidence: PMID 12543809, 7948008

29. MAR01339, EC 5.3.99.5
   12(S)-HHT + H+ + malonic-dialdehyde <=> prostaglandin H2  (cytosol)
   Genes: TBXAS1
   Evidence: PMID 6812567, 6440597, 11097184, 6440597

30. MAR01327, EC 1.1.1.184, 1.1.1.189
   NADP+ + prostaglandin F2alpha => H+ + NADPH + prostaglandin E2  (cytosol)
   Genes: DHRS4 or CBR1 or CBR3 or AKR1C3

31. MAR01334
   15-deoxy-PGD2 + H2O <=> prostaglandin D2  (cytosol)
   Evidence: PMID 8521498, 11786541

32. MAR01336
   15-dehydro-prostaglandin D2 + H+ + NADPH <=> NADP+ + prostaglandin D2  (cytosol)

33. MAR01338
   15-deoxy-delta-12,14-PGD2 + H2O <=> prostaglandin D2  (cytosol)

34. MAR01383
   9-deoxy-delta12-PGD2 + H2O <=> 2 H+ + prostaglandin D2  (cytosol)
   Evidence: PMID 9755286

35. MAR01333
   H2O + prostaglandin J2 <=> prostaglandin D2  (endoplasmic reticulum)
   Evidence: PMID 9755286, 10200320, 10200320, 11786541, 8521498, 8521498, 11786541

36. MAR01335
   delta-12-prostaglandin J2 + H2O => prostaglandin D2  (endoplasmic reticulum)
   Evidence: PMID 9755286 Closed in the default model.

37. MAR01337
   13,14-dihydro-15-keto-PGD2 <=> 15-dehydro-prostaglandin D2 + 2 H+  (cytosol)

38. MAR01344, EC 1.1.1.141
   15-oxo-prostaglandin E2-glyceryl ester + H+ + NADPH <=> NADP+ + prostaglandin-PGE2-glyceryl ester  (cytosol)
   Genes: HPGD

39. MAR01345
   H2O + prostaglandin-PGB2-glyceryl ester <=> prostaglandin-PGE2-glyceryl ester  (cytosol)
   Evidence: PMID 11447235

40. MAR01350, EC 1.14.99.1
   2-arachidonoylglycerol + O2 => 12-hydroperoxyeicosatetraenoate-glyceryl-ester  (cytosol)
   Genes: PTGS2 or PTGS1
   Evidence: PMID 12244105

41. MAR01370, EC 2.5.1.18
   GSH + prostaglandin A2 <=> S-(PGA2)-glutathione  (cytosol)
   Genes: MGST1 or GSTO2 or GSTP1 or MGST2 or GSTT2 or GSTZ1 or GSTT2B or GSTM1 or GSTM5 or GSTM3 or MGST3 or PTGES or GSTO1 or HPGDS or GSTM4 or GSTA4 or GSTA3 or GSTA5 or GSTK1 or GSTM2 or GSTA1 or GSTA2
   Evidence: PMID 9755286

42. MAR01374
   15-deoxy-delta-12,14-PGJ2 + H2O <=> delta-12-prostaglandin J2  (cytosol)

43. MAR01373
   delta-12-prostaglandin J2 <=> prostaglandin J2  (cytosol)

44. MAR01332
   H2O + prostaglandin J2 => prostaglandin D2  (cytosol)
   Evidence: PMID 9755286, 10200320, 10200320, 11786541, 8521498, 8521498, 11786541 Closed in the default model.

45. MAR01367, EC 1.1.1.188, 2.5.1.18
   GSH + prostaglandin J2 <=> S-(PGJ2)-glutathione  (cytosol)
   Genes: MGST1 or GSTO2 or GSTP1 or MGST2 or GSTT2 or GSTZ1 or GSTT2B or GSTM1 or GSTM5 or GSTM3 or MGST3 or PTGES or GSTO1 or HPGDS or GSTM4 or GSTA4 or GSTA3 or GSTA5 or AKR1C3 or GSTK1 or GSTM2 or GSTA1 or GSTA2
   Evidence: PMID 9755286, 9755286

46. MAR01375
   15-deoxy-prostaglandin J2 + H2O <=> prostaglandin J2  (cytosol)
   Evidence: PMID 10200320, 8521498, 11786541

47. MAR01379, EC 2.5.1.18
   delta-12-prostaglandin J2 + GSH <=> S-(9-deoxy-delta9,12-PGD2)-glutathione  (cytosol)
   Genes: MGST1 or GSTO2 or GSTP1 or MGST2 or GSTT2 or GSTZ1 or GSTT2B or GSTM1 or GSTM5 or GSTM3 or MGST3 or PTGES or GSTO1 or HPGDS or GSTM4 or GSTA4 or GSTA3 or GSTA5 or GSTK1 or GSTM2 or GSTA1 or GSTA2
   Evidence: PMID 9755286

48. MAR01382, EC 1.1.1.188
   H+ + NADPH + S-(9-deoxy-delta9,12-PGD2)-glutathione <=> NADP+ + S-(11-OH-9-deoxy-delta9,12-PGD2)-glutathione  (cytosol)
   Genes: AKR1C3
   Evidence: PMID 9755286

49. MAR01376
   15-deoxy-prostaglandin J2 + H2O => delta-12-prostaglandin J2  (cytosol)
   Evidence: PMID 11786541, 8521498, 11786541, 8521498 Closed in the default model.

50. MAR01384, EC 2.5.1.18
   9-deoxy-delta12-PGD2 + GSH <=> S-(9-deoxy-delta12-PGD2)-glutathione  (cytosol)
   Genes: MGST1 or GSTO2 or GSTP1 or MGST2 or GSTT2 or GSTZ1 or GSTT2B or GSTM1 or GSTM5 or GSTM3 or MGST3 or PTGES or GSTO1 or HPGDS or GSTM4 or GSTA4 or GSTA3 or GSTA5 or GSTK1 or GSTM2 or GSTA1 or GSTA2
   Evidence: PMID 9755286

51. MAR01387, EC 1.1.1.188
   H+ + NADPH + S-(9-deoxy-delta12-PGD2)-glutathione <=> NADP+ + S-(11-hydroxy-9-deoxy-delta12-PGD2)-glutathione  (cytosol)
   Genes: AKR1C3
   Evidence: PMID 9755286

52. MAR01388, EC 1.13.11.33
   dihomo-gamma-linolenate + O2 => 15-HpETrE  (cytosol)
   Genes: ALOX15 or ALOX15B Closed in the default model.

53. MAR01389
   15(S)-HETrE + H2O => 15-HpETrE + 2 H+  (cytosol)
   Evidence: PMID 10617998, 1329675 Closed in the default model.

54. MAR01390, EC 1.14.99.1
   dihomo-gamma-linolenate + 2 O2 => prostaglandin G1  (cytosol)
   Genes: PTGS2 or PTGS1
   Evidence: PMID 9115911, 9732298

55. MAR01391, EC 1.14.99.1
   dihomo-gamma-linolenate + 2 O2 => prostaglandin G1  (endoplasmic reticulum)
   Genes: PTGS2 or PTGS1
   Evidence: PMID 9115911, 9732298

56. MAR01393, EC 1.14.99.1
   2 H+ + prostaglandin G1 <=> H2O + prostaglandin H1  (endoplasmic reticulum)
   Genes: PTGS2 or PTGS1

57. MAR01395, EC 4.2.1.-
   H2O + prostaglandin A1 => prostaglandin E1  (cytosol)
   Genes: RPP14 or SCARF2
   Evidence: PMID 234423 Closed in the default model.

58. MAR01394, EC 5.3.99.3
   prostaglandin E1 <=> prostaglandin H1  (cytosol)
   Genes: PTGES3 or PTGES2 or PTGES
   Evidence: PMID 9732298, 9115911

59. MAR01398, EC 2.5.1.18
   GSH + prostaglandin A1 <=> S-(PGA1)-glutathione  (cytosol)
   Genes: MGST1 or GSTO2 or GSTP1 or MGST2 or GSTT2 or GSTZ1 or GSTT2B or GSTM1 or GSTM5 or GSTM3 or MGST3 or PTGES or GSTO1 or HPGDS or GSTM4 or GSTA4 or GSTA3 or GSTA5 or GSTK1 or GSTM2 or GSTA1 or GSTA2
   Evidence: PMID 9755286

60. MAR01401, EC 5.3.3.9
   prostaglandin A1 => prostaglandin C1  (cytosol)
   Evidence: PMID 234423 Closed in the default model.

61. MAR01402, EC 5.3.3.9
   prostaglandin B1 => prostaglandin C1  (cytosol)
   Evidence: PMID 234423 Closed in the default model.